Cardiolipin Biosynthesis CL(14:0/i-15:0/16:0/25:0) (SMP0203311)

Organism: Homo sapiens
Category: Metabolite Pathway / Metabolic

Description:
Cardiolipin (CL) is an important component of the inner mitochondrial membrane where it constitutes about 20% of the total lipid composition. It is essential for the optimal function of numerous enzymes that are involved in mitochondrial energy metabolism (Wikipedia). Cardiolipin biosynthesis occurs mainly in the mitochondria, but there also exists an alternative synthesis route for CDP-diacylglycerol that takes place in the endoplasmic reticulum. This second route may supplement this pathway. All membrane-localized enzymes are coloured dark green in the image. First, dihydroxyacetone phosphate (or glycerone phosphate) from glycolysis is used by the cytosolic enzyme glycerol-3-phosphate dehydrogenase [NAD(+)] to synthesize sn-glycerol 3-phosphate. Second, the mitochondrial outer membrane enzyme glycerol-3-phosphate acyltransferase esterifies an acyl-group to the sn-1 position of sn-glycerol 3-phosphate to form 1-acyl-sn-glycerol 3-phosphate (lysophosphatidic acid or LPA). Third, the enzyme 1-acyl-sn-glycerol-3-phosphate acyltransferase converts LPA into phosphatidic acid (PA or 1,2-diacyl-sn-glycerol 3-phosphate) by esterifying an acyl-group to the sn-2 position of the glycerol backbone. PA is then transferred to the inner mitochondrial membrane to continue cardiolipin synthesis. Fourth, magnesium-dependent phosphatidate cytidylyltransferase catalyzes the conversion of PA into CDP-diacylglycerol. Fifth, CDP-diacylglycerol--glycerol-3-phosphate 3-phosphatidyltransferase synthesizes phosphatidylglycerophosphate (PGP). Sixth, phosphatidylglycerophosphatase and protein-tyrosine phosphatase dephosphorylates PGP to form phosphatidylglycerol (PG). Last, cardiolipin synthase catalyzes the synthesis of cardiolipin by transferring a phosphatidyl group from a second CDP-diacylglycerol to PG. It requires a divalent metal cation cofactor.

References:
PMID 16678169, PMID 21173190, PMID 22409430, PMID 18238778, PMID 16460752, PMID 24549054, PMID 7772607, PMID 14702039, PMID 17974005